Threonine Biosynthesis (SMP0403002)

Organism: Bacteroides coprocola
Category: Metabolite Pathway / Metabolic
Propagated by homology from SMP0000837

Summary:
The biosynthesis of threonine starts with oxalacetic acid interacting with an L-glutamic acid through an aspartate aminotransferase resulting in a oxoglutaric acid and an L-aspartic acid. The latter compound is then phosphorylated by an ATP driven Aspartate kinase resulting in an a release of an ADP and an L-aspartyl-4-phosphate. L-aspartyl-4-phosphate then interacts with a hydrogen ion through an NADPH driven aspartate semialdehyde dehydrogenase resulting in the release of a phosphate, an NADP and a L-aspartate-semialdehyde. The latter compound interacts with a hydrogen ion through a NADPH driven aspartate kinase / homoserine dehydrogenase resulting in the release of an NADP and a L-homoserine. L-homoserine is phosphorylated through an ATP driven homoserine kinase resulting in the release of an ADP, a hydrogen ion and a O-phosphohomoserine. O-phosphohomoserine then interacts with a water molecule and threonine synthase resulting in the release of a phosphate and an L-threonine.